419015.54 (emmamglass/ProbioticsAndWomensHealth): Phenylalanine, tyrosine and tryptophan biosynthesis
Organism: Alloscardovia omnicolens
15 reactions and 19 genes.
The model file names no subsystems; reactions are grouped by the subsystem or pathway that their identifiers have in BiGG, VMH, KEGG or MetaCyc, so a group may be only a fragment of its pathway.
The model names genes by KEGG entries, such as exm:U719_06280. These are probably homologs, not this organism's own genes.

1. L-Arogenate hydro-lyase (decarboxylating) (rxn19253_c), EC 4.2.1.51, 4.2.1.91
   H+ + Pretyrosine -> H2O + CO2 + L-Phenylalanine  (cytosol)
   Genes: exm:U719_06280 or bbay:A4V04_08065 or blb:BBMN68_273

2. Shikimate 5-Dehydrogenase (rxn27110_c), EC 1.1.1.25, 1.1.1.282
   Shikimate + NADP <-> 3-Dehydroshikimate + NADPH + H+  (cytosol)
   Genes: ptp:RCA23_c30470 or fpla:A4U99_01790 or badl:BADO_0891

3. 3-DEHYDROQUINATE-DEHYDRATASE-RXN (rxn30580_c), EC 4.2.1.10
   5-Dehydroquinate <-> H2O + 3-Dehydroshikimate  (cytosol)
   Genes: bde:BDP_1027

4. ANPRT (rxn38274_c), EC 2.4.2.18
   Anthranilate + PRPP -> N-5-phosphoribosyl-anthranilate + PPi + H+  (cytosol)
   Genes: daa:AKL17_1428

5. ATP:shikimate 3-phosphotransferase (rxn38710_c), EC 2.7.1.71
   ATP + Shikimate <-> 3-phosphoshikimate + ADP + H+  (cytosol)
   Genes: bsca:BBSC_1196

6. 3-Phosphoshikimate 1-Carboxyvinyltransferase (rxn33166_c), EC 2.5.1.19
   Phosphoenolpyruvate + 3-phosphoshikimate -> Phosphate + 5-O--1-Carboxyvinyl-3-phosphoshikimate  (cytosol)
   Genes: bgx:ESN35_04515

7. Chorismate Synthase (rxn32460_c), EC 4.2.3.5
   5-O--1-Carboxyvinyl-3-phosphoshikimate -> Chorismate + Phosphate  (cytosol)
   Genes: btp:D805_0965 or brv:CFK39_00005

8. Chorismate Mutase (rxn33299_c), EC 5.4.99.5
   Chorismate -> Prephenate  (cytosol)
   Genes: bang:BBAG_0094 or blb:BBMN68_273

9. Prephenate Dehydratase (rxn33346_c), EC 4.2.1.51, 4.2.1.91
   Prephenate + H+ -> Phenylpyruvate + H2O + CO2  (cytosol)
   Genes: exm:U719_06280 or bbay:A4V04_08065 or blb:BBMN68_273

10. L-arogenate:2-oxoglutarate aminotransferase (rxn37694_c), EC 2.6.1.57, 2.6.1.78
   Oxaloacetate + Pretyrosine <-> L-Aspartate + Prephenate  (cytosol)
   Genes: mdv:C5Q96_00430

11. Prephenate Dehydrogenase (rxn33078_c), EC 1.3.1.12
   NAD + Prephenate -> NADH + CO2 + p-hydroxyphenylpyruvate  (cytosol)
   Genes: bii:BINDI_0446

12. Dahpsyn-Rxn.N (rxn38069_c), EC 2.5.1.54, 4.1.2.15
   Phosphoenolpyruvate + H2O + D-Erythrose4-phosphate -> Phosphate + DAHP  (cytosol)
   Genes: bbv:HMPREF9228_1755 or btp:D805_1495

13. 3-Dehydroquinate-Synthase-Rxn.D (rxn32559_c), EC 4.2.3.4
   DAHP -> 5-Dehydroquinate + Phosphate  (cytosol)
   Genes: bsca:BBSC_1196

14. (1S,2R)-1-C-(Indol-3-Yl)Glycerol 3-Phosphate D-Glyceraldehyde-3-Phosphate-Lyase (rxn33281_c), EC 4.1.2.8, 4.2.1.20
   Indoleglycerol phosphate <-> indol + Glyceraldehyde3-phosphate  (cytosol)
   Genes: soi:I872_07460 or rgn:RGna_10060

15. L-Serine hydro-lyase (adding indoleglycerol-phosphate) (rxn30979_c), EC 4.2.1.122, 4.2.1.20
   L-Serine + indol -> L-Tryptophan + H2O  (cytosol)
   Genes: soi:I872_07460 or rgn:RGna_10060

Genes: exm:U719_06280, bbay:A4V04_08065, blb:BBMN68_273, ptp:RCA23_c30470, fpla:A4U99_01790, badl:BADO_0891, daa:AKL17_1428, bsca:BBSC_1196, bbv:HMPREF9228_1755, btp:D805_1495, btp:D805_0965, brv:CFK39_00005, bde:BDP_1027, soi:I872_07460, rgn:RGna_10060, bang:BBAG_0094, bgx:ESN35_04515, mdv:C5Q96_00430, bii:BINDI_0446